Oxidative phosphorylation in Homo sapiens (part 3 of 3)
Subsystem of Homo sapiens (draeger-lab/SBTabEditor), a genome-scale metabolic model of Homo sapiens. It holds 10 reactions and 101 genes.

10. CYOOm2i
   4 Ferrocytochrome C [mitochondria] + 8 H+ [mitochondria] + O2 [mitochondria] → 4 Ferricytochrome c [mitochondria] + 2 H2O [mitochondria] + 4 H+ [default]
   Genes: (COX5A and COX7B2 and COX6A2 and COX7B and COX7C and COX7A2 and UQCRB and UQCRFS1 and UQCRC2 and UQCR11 and UQCRH and UQCRC1 and MT-CYB and UQCR10 and CYC1 and UQCRQ and COX6A1 and COX6B1 and COX4I1 and COX5B and COX6C and COX8A and COX8C) or (COX5A and COX7B2 and COX6A2 and COX7B and COX7C and COX7A2 and UQCRB and CYC1 and UQCRC2 and UQCR11 and UQCRH and UQCRC1 and UQCR10 and MT-CYB and UQCRFS1 and UQCRQ and COX6A1 and COX6B1 and COX4I1 and COX5B and COX6C and COX8A and COX8C)